SRR9206195.asm1 (Gibbons-Lab/2021_microbiome_course_data): ATP-driven transport
Organism: an organism or community that the file does not name
10 reactions and 4 genes.
The model file names no subsystems; reactions are grouped by the subsystem or pathway that their identifiers have in BiGG, VMH, KEGG or MetaCyc, so a group may be only a fragment of its pathway.

reaction | equation | compartment | EC | gene rule | PMID
ARGabc: L-arginine transport via ABC system | L-Arginine [extracellular space] + ATP [cytosol] + H2O [cytosol] => ADP [cytosol] + L-Arginine [cytosol] + H+ [cytosol] + Phosphate [cytosol] | several | 3.6.3.21 | k141_50_469 or k141_66_476 | -
ASNabc: L-asparagine transport via ABC system | L-Asparagine [extracellular space] + ATP [cytosol] + H2O [cytosol] => ADP [cytosol] + L-Asparagine [cytosol] + H+ [cytosol] + Phosphate [cytosol] | several | - | k141_50_469 or k141_66_476 | -
GLYabc: Glycine transport via ABC system | ATP [cytosol] + Glycine [extracellular space] + H2O [cytosol] => ADP [cytosol] + Glycine [cytosol] + H+ [cytosol] + Phosphate [cytosol] | several | - | k141_50_469 or k141_66_476 | -
LYSabc: L-lysine transport via ABC system | ATP [cytosol] + H2O [cytosol] + L-Lysine [extracellular space] => ADP [cytosol] + H+ [cytosol] + L-Lysine [cytosol] + Phosphate [cytosol] | several | 3.6.3.21 | k141_50_469 or k141_66_476 | -
NAabc | ATP [cytosol] + H2O [cytosol] + Sodium [extracellular space] => ADP [cytosol] + H+ [cytosol] + Sodium [cytosol] + Phosphate [cytosol] | several | - | k141_50_400 | -
PHEabc | ATP [cytosol] + H2O [cytosol] + L-Phenylalanine [extracellular space] => ADP [cytosol] + H+ [cytosol] + L-Phenylalanine [cytosol] + Phosphate [cytosol] | several | - | k141_50_469 or k141_66_476 | -
SERabc: L-serine transport via ABC system | ATP [cytosol] + H2O [cytosol] + L-Serine [extracellular space] => ADP [cytosol] + H+ [cytosol] + Phosphate [cytosol] + L-Serine [cytosol] | several | - | k141_50_469 or k141_66_476 | -
THRabc: L-threonine transport via ABC system | ATP [cytosol] + H2O [cytosol] + L-Threonine [extracellular space] => ADP [cytosol] + H+ [cytosol] + Phosphate [cytosol] + L-Threonine [cytosol] | several | - | k141_16_19 or k141_50_469 or k141_66_476 | -
TRPabc | ATP [cytosol] + H2O [cytosol] + L-Tryptophan [extracellular space] => ADP [cytosol] + H+ [cytosol] + Phosphate [cytosol] + L-Tryptophan [cytosol] | several | - | k141_50_469 or k141_66_476 | -
TYRabc | ATP [cytosol] + H2O [cytosol] + L-Tyrosine [extracellular space] => ADP [cytosol] + H+ [cytosol] + Phosphate [cytosol] + L-Tyrosine [cytosol] | several | - | k141_50_469 or k141_66_476 | -